Phenylalanine metabolism in Cronobacter sakazakii ES713
Subsystem of AGORA2 Cronobacter sakazakii ES713, a genome-scale metabolic model of Cronobacter sakazakii ES713, version 2.01. It holds 14 reactions and 30 genes.

1. 3-deoxy-D-arabino-heptulosonate 7-phosphate synthetase, EC 4.1.2.15
   D-Erythrose 4-phosphate + H2O + Phosphoenolpyruvate => 2-Dehydro-3-deoxy-D-arabino-heptonate 7-phosphate + phosphate  (cytosol)
   Genes: (GS3_RS10110 or GS3_RS17780 or GS3_RS15425) and unknown genes

2. 3-dehydroquinate synthase, EC 4.2.3.4
   2-Dehydro-3-deoxy-D-arabino-heptonate 7-phosphate => 3-Dehydroquinate + phosphate  (cytosol)
   Genes: aroB [WP_004386574.1] or GS3_RS05580

3. 3-dehydroquinate dehydratase, irreversible, EC 4.2.1.10
   3-Dehydroquinate => 3-Dehydroshikimate + H2O  (cytosol)
   Genes: GS3_RS12655 or aroQ [WP_004387840.1]

4. shikimate dehydrogenase, EC 1.1.1.25
   3-Dehydroshikimate + H+ + NADPH <=> NADP+ + Shikimate  (cytosol)
   Genes: GS3_RS05090 or WP_004388637.1

5. shikimate kinase, EC 2.7.1.71
   ATP + Shikimate => ADP + H+ + Shikimate 5-phosphate  (cytosol)
   Genes: 1045857.3.1086_1.peg or 1045857.3.2754_3.peg

6. 3-phosphoshikimate 1-carboxyvinyltransferase, EC 2.5.1.19
   Phosphoenolpyruvate + Shikimate 5-phosphate <=> 5-O-(1-Carboxyvinyl)-3-phosphoshikimate + phosphate  (cytosol)
   Genes: 1045857.3.3220_6.peg

7. chorismate synthase, EC 4.2.3.5
   5-O-(1-Carboxyvinyl)-3-phosphoshikimate => chorismate + phosphate  (cytosol)
   Genes: 1045857.3.430_9.peg or 1045857.3.431_9.peg

8. chorismate mutase, EC 5.4.99.5
   chorismate => Prephenate  (cytosol)
   Genes: 1045857.3.2004_10_23.peg or 1045857.3.2006_10_13.peg

9. L-arogenate aminotransferase
   L-Arogenate + 2-Oxoglutarate <=> L-glutamate + Prephenate  (cytosol)
   Genes: WP_007854215.1 or GS3_RS11930

10. Phenylalanine Transaminase, EC 2.6.1.1, 2.6.1.42, 2.6.1.5, 2.6.1.57, 2.6.1.58, 2.6.1.9
   2-Oxoglutarate + L-phenylalanine <=> L-glutamate + keto-phenylpyruvate  (cytosol)
   Genes: 1045857.3.123_21.peg or 1045857.3.124_21.peg or 1045857.3.1487_16.peg or 1045857.3.17_20.peg or 1045857.3.2286_21.peg or 1045857.3.2848_21.peg or 1045857.3.3242_21.peg or 1045857.3.3702_21.peg or 1045857.3.4077_21.peg

11. Phenylpyruvate:Oxygen Oxidoreductase (Hydroxylating, Decarboxylating), EC 1.13.11.27
   O2 + keto-phenylpyruvate => 2-Hydroxyphenylacetate + CO2  (cytosol)
   Genes: GS3_RS02885 or GS3_RS02885

12. L-arogenate:2-oxoglutarate aminotransferase, EC 2.6.1.57
   L-Arogenate + Oxaloacetate <=> L-aspartate + Prephenate  (cytosol)
   Genes: 1045857.3.123_21.peg or 1045857.3.124_21.peg or 1045857.3.1487_16.peg or 1045857.3.17_20.peg or 1045857.3.2286_21.peg or 1045857.3.2848_21.peg or 1045857.3.3242_21.peg or 1045857.3.3702_21.peg or 1045857.3.4077_21.peg

13. prephenate dehydratase, EC 4.2.1.51
   H+ + Prephenate => CO2 + H2O + keto-phenylpyruvate  (cytosol)
   Genes: 1045857.3.2006_10_13.peg

14. L-Phenylalanine Carboxy-Lyase, EC 4.1.1.28, 4.1.1.53
   H+ + L-phenylalanine => CO2 + 2-phenylethanamine  (cytosol)
   Genes: WP_004385717.1 or GS3_RS03505

Genes: 1045857.3.2004_10_23.peg, 1045857.3.2006_10_13.peg, 1045857.3.430_9.peg, 1045857.3.431_9.peg, GS3_RS10110, GS3_RS17780, GS3_RS15425, aroB, GS3_RS05580, GS3_RS12655, aroQ, WP_007854215.1, GS3_RS11930, 1045857.3.123_21.peg, 1045857.3.124_21.peg, 1045857.3.1487_16.peg, 1045857.3.17_20.peg, 1045857.3.2286_21.peg, 1045857.3.2848_21.peg, 1045857.3.3242_21.peg, 1045857.3.3702_21.peg, 1045857.3.4077_21.peg, WP_004385717.1, GS3_RS03505, GS3_RS02885, 1045857.3.3220_6.peg, GS3_RS05090, WP_004388637.1, 1045857.3.1086_1.peg, 1045857.3.2754_3.peg